Pathway: Pinene, camphor and geraniol degradation - Amycolatopsis sp. cg5
KEGG pathway amyo00907
Organism: Amycolatopsis sp. cg5
Projected from a reference pathway through KEGG orthologs, so not all of it need apply to this organism.
Only part of this genome's gene assignments is listed here.
Class: Metabolism > Metabolism of terpenoids and polyketides

Reactions
Links (R)-(+)-Citronellal and Citronellate. (R)-(+)-Citronellal + NAD+ + H2O <=> Citronellate + NADH + H+ (R08087, EC 1.2.1.-). Catalysed by citronellol/citronellal dehydrogenase: AB5J62_25380.
Links (S)-(-)-Citronellal and Citronellate. (S)-(-)-Citronellal + NAD+ + H2O <=> Citronellate + NADH + H+ (R08096, EC 1.2.1.-). Catalysed by citronellol/citronellal dehydrogenase: AB5J62_25380.
Links beta-Citronellol and (R)-(+)-Citronellal. beta-Citronellol + NAD+ <=> (R)-(+)-Citronellal + NADH + H+ (R10125, EC 1.1.1.-). Catalysed by citronellol/citronellal dehydrogenase: AB5J62_25380.
Links (-)-Citronellol and (S)-(-)-Citronellal. (-)-Citronellol + NAD+ <=> (S)-(-)-Citronellal + NADH + H+ (R10126, EC 1.1.1.-). Catalysed by citronellol/citronellal dehydrogenase: AB5J62_25380.
